One subsystem of Lactobacillus parabuchneri strain FAM23282 (Tjmoutinho/Lactobacillus), a genome-scale metabolic model of Lentilactobacillus parabuchneri: 15 reactions and 15 genes.
The model file names no subsystems; reactions are grouped by the subsystem or pathway that their identifiers have in BiGG, VMH, KEGG or MetaCyc, so a group may be only a fragment of its pathway.

1. ATP:shikimate 3-phosphotransferase, EC 2.7.1.71
   ATP + Shikimate <=> ADP + H+ + 3-phosphoshikimate  (cytosol)
   Genes: 152331_._25_._peg_._541

2. Phosphoenolpyruvate:3-phosphoshikimate 5-O-(1-carboxyvinyl)-transferase, EC 2.5.1.19
   Phosphoenolpyruvate + 3-phosphoshikimate => Phosphate + 5-O--1-Carboxyvinyl-3-phosphoshikimate  (cytosol)

3. 5-O-(1-Carboxyvinyl)-3-phosphoshikimate phosphate-lyase (chorismate-forming), EC 4.2.3.5
   5-O--1-Carboxyvinyl-3-phosphoshikimate => Phosphate + Chorismate  (cytosol)
   Genes: 152331_._25_._peg_._544

4. Chorismate pyruvate-lyase (amino-accepting), EC 4.1.3.27
   L-Glutamine + Chorismate => Pyruvate + L-Glutamate + H+ + Anthranilate  (cytosol)
   Genes: 152331_._25_._peg_._810 and 152331_._25_._peg_._811

5. N-(5-Phospho-D-ribosyl)anthranilate:pyrophosphate phosphoribosyl-transferase, EC 2.4.2.18
   Anthranilate + PRPP => PPi + H+ + N-5-phosphoribosyl-anthranilate  (cytosol)
   Genes: 152331_._25_._peg_._960

6. N-(5-Phospho-beta-D-ribosyl)anthranilate ketol-isomerase, EC 5.3.1.24
   N-5-phosphoribosyl-anthranilate <=> 1-(2-carboxyphenylamino)-1-deoxyribulose 5-phosphate  (cytosol)
   Genes: 152331_._25_._peg_._958

7. 1-(2-Carboxyphenylamino)-1-deoxy-D-ribulose-5-phosphate carboxy-lyase(cyclizing), EC 4.1.1.48
   H+ + 1-(2-carboxyphenylamino)-1-deoxyribulose 5-phosphate => H2O + CO2 + Indoleglycerol phosphate  (cytosol)
   Genes: 152331_._25_._peg_._959

8. (1S,2R)-1-C-(indol-3-yl)glycerol 3-phosphate D-glyceraldehyde-3-phosphate-lyase, EC 4.1.2.8, 4.2.1.20
   Indoleglycerol phosphate <=> Glyceraldehyde3-phosphate + indol  (cytosol)
   Genes: 152331_._25_._peg_._956 and 152331_._25_._peg_._957

9. L-serine hydro-lyase (adding indole; L-tryptophan-forming), EC 4.2.1.122, 4.2.1.20
   L-Serine + indol => H2O + L-Tryptophan  (cytosol)
   Genes: 152331_._25_._peg_._956 and 152331_._25_._peg_._957

10. chorismate pyruvate-lyase (amino-accepting; anthranilate-forming), EC 4.1.3.27
   NH3 + Chorismate => H2O + Pyruvate + H+ + Anthranilate  (cytosol)
   Genes: 152331_._25_._peg_._810 and 152331_._25_._peg_._811

11. Shikimate:NADP+ 3-oxidoreductase, EC 1.1.1.25, 1.1.1.282
   NADP + Shikimate <=> NADPH + H+ + 3-Dehydroshikimate  (cytosol)
   Genes: 152331_._25_._peg_._540 or 152331_._25_._peg_._362

12. L-arogenate:2-oxoglutarate aminotransferase, EC 2.6.1.57, 2.6.1.78
   Oxaloacetate + Pretyrosine <=> L-Aspartate + Prephenate  (cytosol)
   Genes: 152331_._25_._peg_._494

13. Phosphoenolpyruvate:D-erythrose-4-phosphate C-(1-carboxyvinyl)transferase (phosphate hydrolysing, 2-carboxy-2-oxoethyl-forming), EC 2.5.1.54, 4.1.2.15
   H2O + Phosphoenolpyruvate + D-Erythrose4-phosphate => Phosphate + DAHP  (cytosol)
   Genes: 152331_._25_._peg_._812

14. 2-Dehydro-3-deoxy-D-arabino-heptonate 7-phosphate phosphate-lyase (cyclyzing), EC 4.2.3.4
   DAHP => Phosphate + 5-Dehydroquinate  (cytosol)
   Genes: 152331_._25_._peg_._813

15. 3-Dehydroquinate hydro-lyase, EC 4.2.1.10
   5-Dehydroquinate => H2O + 3-Dehydroshikimate  (cytosol)
   Genes: 152331_._25_._peg_._365

Genes: 152331_._25_._peg_._956, 152331_._25_._peg_._957, 152331_._25_._peg_._541, 152331_._25_._peg_._813, 152331_._25_._peg_._810, 152331_._25_._peg_._811, 152331_._25_._peg_._540, 152331_._25_._peg_._362, 152331_._25_._peg_._544, 152331_._25_._peg_._494, 152331_._25_._peg_._958, 152331_._25_._peg_._960, 152331_._25_._peg_._365, 152331_._25_._peg_._812, 152331_._25_._peg_._959

Subsystem: Phenylalanine, tyrosine and tryptophan biosynthesis